Pathway: Nucleotide metabolism - Rickettsia philipii
KEGG pathway rph01232
Organism: Rickettsia philipii (Prokaryotes > Bacteria > Alphaproteobacteria > Rickettsia)
The steps and any description are KEGG's general ones. This genome's genes are matched to them by orthology.
Class: Pathway map

Deoxyribonucleotide biosynthesis, ADP/GDP/CDP/UDP => dATP/dGTP/dCTP/dUTP (module M00053, complete in this genome):
Step 1: ADP => dADP. dADP + Thioredoxin disulfide + H2O <=> Thioredoxin + ADP (R02017, EC 1.17.4.1). Catalysed by ribonucleoside-diphosphate reductase alpha chain: RSA_03620; ribonucleoside-diphosphate reductase beta chain: nrdF (RSA_03630).
Step 2: dADP <=> dATP. ATP + dADP <=> ADP + dATP (R01137, EC 2.7.4.6). Catalysed by nucleoside-diphosphate kinase: ndk (RSA_00470).
Step 3: New starting compound: GDP => dGDP. dGDP + Thioredoxin disulfide + H2O <=> GDP + Thioredoxin (R02019, EC 1.17.4.1). Catalysed by ribonucleoside-diphosphate reductase alpha chain: RSA_03620; ribonucleoside-diphosphate reductase beta chain: nrdF.
Step 4: dGDP <=> dGTP. ATP + dGDP <=> ADP + dGTP (R01857, EC 2.7.4.6). Catalysed by nucleoside-diphosphate kinase: ndk.
Step 5: New starting compound: CDP => dCDP. dCDP + Thioredoxin disulfide + H2O <=> Thioredoxin + CDP (R02024, EC 1.17.4.1). Catalysed by ribonucleoside-diphosphate reductase alpha chain: RSA_03620; ribonucleoside-diphosphate reductase beta chain: nrdF.
Step 6: dCDP <=> dCTP. ATP + dCDP <=> ADP + dCTP (R02326, EC 2.7.4.6). Catalysed by nucleoside-diphosphate kinase: ndk.
Step 7: New starting compound: UDP <=> dUDP. dUDP + Thioredoxin disulfide + H2O <=> Thioredoxin + UDP (R02018, EC 1.17.4.1). Catalysed by ribonucleoside-diphosphate reductase alpha chain: RSA_03620; ribonucleoside-diphosphate reductase beta chain: nrdF.
Step 8: dUDP <=> dUTP. ATP + dUDP <=> ADP + dUTP (R02331, EC 2.7.4.6). Catalysed by nucleoside-diphosphate kinase: ndk.

Pyrimidine deoxyribonucleotide biosynthesis, UDP => dTTP (module M00938, complete in this genome):
Step 1: UDP <=> dUDP. Reaction R02018 (RSA_03620, nrdF), as in step 7 of module M00053.
Step 2: dUDP <=> dUTP. Reaction R02331 (ndk), as in step 8 of module M00053.
Step 3: dUTP => dUMP. dUTP + H2O <=> dUMP + Diphosphate (R02100, EC 3.6.1.23). Catalysed by dUTP diphosphatase: dut (RSA_03035).
Step 4: dUMP => dTMP. 5,10-Methylenetetrahydrofolate + dUMP + NADPH + H+ <=> Tetrahydrofolate + dTMP + NADP+ (R06613, EC 2.1.1.148). Catalysed by thymidylate synthase (FAD): thyX (RSA_02235).
Step 5: dTMP => dTDP. ATP + dTMP <=> ADP + dTDP (R02094, EC 2.7.4.9). Catalysed by dTMP kinase: tmk (RSA_05835).
Step 6: dTDP <=> dTTP. ATP + dTDP <=> ADP + dTTP (R02093, EC 2.7.4.6). Catalysed by nucleoside-diphosphate kinase: ndk.

Pyrimidine ribonucleotide biosynthesis, UMP => UDP/UTP,CDP/CTP (module M00052, complete in this genome):
Step 1: UMP <=> UDP. ATP + UMP <=> ADP + UDP (R00158, EC 2.7.4.22). Catalysed by uridylate kinase: pyrH (RSA_01065).
Step 2: UDP <=> UTP. ATP + UDP <=> ADP + UTP (R00156, EC 2.7.4.6). Catalysed by nucleoside-diphosphate kinase: ndk.
Step 3: UTP => CTP. ATP + UTP + Ammonia <=> ADP + Orthophosphate + CTP (R00571, EC 6.3.4.2). Catalysed by CTP synthase: pyrG (RSA_02910). Alternatively: ATP + UTP + L-Glutamine + H2O <=> ADP + Orthophosphate + CTP + L-Glutamate (R00573, EC 6.3.4.2). Catalysed by CTP synthase: pyrG.
Step 4: CTP <=> CDP. ATP + CDP <=> ADP + CTP (R00570, EC 2.7.4.6). Catalysed by nucleoside-diphosphate kinase: ndk.

Adenine ribonucleotide biosynthesis, IMP => ADP,ATP (module M00049, partly present):
Step 1: IMP => N6-(1,2-Dicarboxyethyl)-AMP. Reaction R01135. No gene is listed for this step.
Step 2: N6-(1,2-Dicarboxyethyl)-AMP => AMP. Reaction R01083. No gene is listed for this step.
Step 3: AMP <=> ADP. ATP + AMP <=> 2 ADP (R00127, EC 2.7.4.3). Catalysed by adenylate kinase: adk (RSA_05480).
Step 4: ADP <=> ATP. ATP + NDP <=> ADP + Nucleoside triphosphate (R00331, EC 2.7.4.6). Catalysed by nucleoside-diphosphate kinase: ndk.

Guanine ribonucleotide biosynthesis, IMP => GDP,GTP (module M00050, partly present):
Step 1: IMP => Xanthosine 5'-phosphate. Reaction R01130. No gene is listed for this step.
Step 2: Xanthosine 5'-phosphate => GMP. Reaction R01230 or R01231. No gene is listed for this step.
Step 3: GMP <=> GDP. ATP + GMP <=> ADP + GDP (R00332, EC 2.7.4.8). Catalysed by guanylate kinase: gmk (RSA_06570).
Step 4: GDP <=> GTP. ATP + GDP <=> ADP + GTP (R00330, EC 2.7.4.6). Catalysed by nucleoside-diphosphate kinase: ndk.

Further reactions:
Adenosine => Inosine. Adenosine + H2O <=> Inosine + Ammonia (R01560, EC 3.5.4.4). Catalysed by purine-nucleoside/S-methyl-5'-thioadenosine phosphorylase / adenosine deaminase: RSA_03730.
Inosine <=> Hypoxanthine. Inosine + Orthophosphate <=> Hypoxanthine + alpha-D-Ribose 1-phosphate (R01863, EC 2.4.2.1). Catalysed by purine-nucleoside/S-methyl-5'-thioadenosine phosphorylase / adenosine deaminase: RSA_03730.
Guanosine <=> Guanine. Guanosine + Orthophosphate <=> Guanine + alpha-D-Ribose 1-phosphate (R02147, EC 2.4.2.1). Catalysed by purine-nucleoside/S-methyl-5'-thioadenosine phosphorylase / adenosine deaminase: RSA_03730.
dGTP => Deoxyguanosine. dGTP + H2O <=> Deoxyguanosine + Triphosphate (R01856, EC 3.1.5.1). Catalysed by dGTPase: RSA_00520.
dGMP <=> dGDP. ATP + dGMP <=> ADP + dGDP (R02090, EC 2.7.4.8). Catalysed by guanylate kinase: gmk.
CMP <=> CDP. ATP + CMP <=> ADP + CDP (R00512, EC 2.7.4.25). Catalysed by CMP/dCMP kinase: cmk (RSA_03980).
dUMP => dUDP. ATP + dUMP <=> ADP + dUDP (R02098, EC 2.7.4.9). Catalysed by dTMP kinase: tmk.
dCMP <=> dCDP. ATP + dCMP <=> ADP + dCDP (R01665, EC 2.7.4.25). Catalysed by CMP/dCMP kinase: cmk.
dCTP => dUTP. dCTP + H2O <=> dUTP + Ammonia (R02325, EC 3.5.4.13). Catalysed by dCTP deaminase: dcd (RSA_00555).
dTTP => dTMP. dTTP + H2O <=> dTMP + Diphosphate (R11323, EC 3.6.1.-). Catalysed by nucleoside triphosphate pyrophosphatase: RSA_06975.
Adenosine <=> Adenine. Adenosine + Orthophosphate <=> Adenine + alpha-D-Ribose 1-phosphate (R01561, EC 2.4.2.1). Catalysed by purine-nucleoside/S-methyl-5'-thioadenosine phosphorylase / adenosine deaminase: RSA_03730.
UTP => UMP. UTP + H2O <=> UMP + Diphosphate (R00662, EC 3.6.1.-). Catalysed by nucleoside triphosphate pyrophosphatase: RSA_06975.
CTP => CMP. CTP + H2O <=> CMP + Diphosphate (R00515, EC 3.6.1.-). Catalysed by nucleoside triphosphate pyrophosphatase: RSA_06975.
dIDP <=> dITP. ATP + dIDP <=> ADP + dITP (R03530, EC 2.7.4.6). Catalysed by nucleoside-diphosphate kinase: ndk.
IDP <=> ITP. ATP + IDP <=> ADP + ITP (R00722, EC 2.7.4.6). Catalysed by nucleoside-diphosphate kinase: ndk.
dAMP <=> dADP. ATP + dAMP <=> ADP + dADP (R01547, EC 2.7.4.3). Catalysed by adenylate kinase: adk.

Modules complete in this genome:
Pyrimidine ribonucleotide biosynthesis, UMP => UDP/UTP,CDP/CTP (M00052)
Deoxyribonucleotide biosynthesis, ADP/GDP/CDP/UDP => dATP/dGTP/dCTP/dUTP (M00053)
Pyrimidine deoxyribonucleotide biosynthesis, UDP => dTTP (M00938)
